Butanoate metabolism in Burkholderia cepacia GG4
Subsystem of AGORA2 Burkholderia cepacia GG4, a genome-scale metabolic model of Burkholderia cepacia GG4, version 2.01. It holds 16 reactions and 31 genes.

1. R-3-R-3-Hydroxybutanoyloxy-butanoate hydroxybutanoylhydrolase
   (R)-3-((R)-3-Hydroxybutanoyloxy)butanoate + H2O ⇌ 2 (R)-3-hydroxybutyrate + H+  (cytosol)
   Genes: g.23290.CDS.2787
   MetaNetX MNXR6261

2. (R)-3-Hydroxybutanoate:NAD+ oxidoreductase, EC 1.1.1.30
   (R)-3-hydroxybutyrate + NAD+ ⇌ Acetoacetate + H+ + NADH  (cytosol)
   Genes: (g.23290.CDS.2946 or g.23290.CDS.4484) or (g.23290.CDS.1562 or g.23290.CDS.2783 or g.23290.CDS.5370)
   MetaNetX MNXR943

3. acyl-CoA dehydrogenase (hexanoyl-CoA), EC 1.3.8.1
   H+ + trans-Hex-2-enoyl-CoA + NADH ⇌ Hexanoyl-CoA (n-C6:0CoA) + NAD+  (cytosol)
   Genes: g.23290.CDS.3011 or g.23290.CDS.1094 or g.23290.CDS.4470 or g.23290.CDS.4729
   MetaNetX MNXR413

4. R R butanediol dehydrogenase, EC 1.1.1.4
   R R 2 3 Butanediol + NAD+ ⇌ (R)-Acetoin + H+ + NADH  (cytosol)
   Genes: g.23290.CDS.3971
   MetaNetX MNXR79587

5. acetoin dehydrogenase complex, EC 2.3.1.190
   (R)-Acetoin + CoA + NAD+ ⇌ Acetaldehyde + Acetyl-CoA + H+ + NADH  (cytosol)
   Genes: g.23290.CDS.1194 and g.23290.CDS.1180 and unknown gene and g.23290.CDS.1371
   MetaNetX MNXR9077

6. Acetyl-CoA:butyrate-CoA transferase, EC 2.8.3.8
   Acetyl-CoA + Butyrate → Acetate + Butanoyl-CoA  (cytosol)

7. acyl-CoA dehydrogenase (butanoyl-CoA), EC 1.3.8.1
   crotonoyl-CoA(4-) + H+ + NADH ⇌ Butanoyl-CoA + NAD+  (cytosol)
   Genes: (g.23290.CDS.4470 or g.23290.CDS.1094 or g.23290.CDS.3011 or g.23290.CDS.4729) or (g.23290.CDS.4122 or g.23290.CDS.3500 or g.23290.CDS.4798 or g.23290.CDS.4531 or g.23290.CDS.5700 or g.23290.CDS.4738)
   MetaNetX MNXR410

8. acyl-CoA dehydrogenase (butanoyl-CoA)
   Butanoyl-CoA + FAD → crotonoyl-CoA(4-) + FADH2  (cytosol)

9. glutaryl-CoA dehydrogenase, EC 1.3.8.6
   FAD + glutaryl-CoA(5-) + H+ → crotonoyl-CoA(4-) + CO2 + FADH2  (cytosol)
   Genes: g.23290.CDS.2293
   MetaNetX MNXR83034

10. Hydroxymethylglutaryl-CoA lyase, EC 4.1.3.4
   Hydroxymethylglutaryl-CoA → Acetoacetate + Acetyl-CoA  (cytosol)
   Genes: g.23290.CDS.206 or g.23290.CDS.1146
   MetaNetX MNXR2984

11. malate decarboxylating oxidoreductase (decarboxylating), EC 1.1.1.83
   D-Malate + NAD+ → CO2 + NADH + Pyruvate  (cytosol)
   Genes: (g.23290.CDS.5066 or g.23290.CDS.5040) and (g.23290.CDS.5066 or g.23290.CDS.5040)
   MetaNetX MNXR3382

12. acetoacetyl-CoA reductase reversible
   Acetoacetyl-CoA + H+ + NADPH → (S)-3-hydroxybutanoyl-CoA(4-) + NADP+  (cytosol)
   Genes: g.23290.CDS.3427 or g.23290.CDS.3427

13. (S)-3-Hydroxybutanoyl-coa[c] 3-epimerase, EC 5.1.2.3
   (S)-3-hydroxybutanoyl-CoA(4-) ⇌ (R)-3-hydroxybutanoyl-CoA(4-)  (cytosol)
   Genes: (g.23290.CDS.1183 or g.23290.CDS.553 or g.23290.CDS.3946) or (g.23290.CDS.3946 or g.23290.CDS.553 or g.23290.CDS.1183)
   MetaNetX MNXR6494

14. (S,S)-Butane-2,3-diol:NAD+ oxidoreductase, EC 1.1.1.76
   (S,S)-2,3-Butanediol + NAD+ ⇌ (S)-Acetoin + H+ + NADH  (cytosol)
   Genes: g.23290.CDS.3971
   MetaNetX MNXR7182

15. succinate-semialdehyde dehydrogenase (NAD), reversible, EC 1.2.1.16, 1.2.1.24
   H2O + NAD+ + Succinic semialdehyde ⇌ 2 H+ + NADH + Succinate  (cytosol)
   Genes: g.23290.CDS.5810 or g.23290.CDS.759
   MetaNetX MNXR4909

16. succinate-semialdehyde dehydrogenase (NADP), reversible, EC 1.2.1.16
   H2O + NADP+ + Succinic semialdehyde ⇌ 2 H+ + NADPH + Succinate  (cytosol)
   Genes: g.23290.CDS.5810 or g.23290.CDS.759
   MetaNetX MNXR4910